Pathway: ABC transporters - Aeromonas hydrophila subsp. hydrophila ATCC 7966
KEGG pathway aha02010
Organism: Aeromonas hydrophila subsp. hydrophila ATCC 7966 (Prokaryotes > Bacteria > other Gammaproteobacteria > Aeromonas)
Projected from a reference pathway through KEGG orthologs, so not all of it need apply to this organism.
Class: Environmental Information Processing > Membrane transport

Interactions and regulation (reference wiring, genes placed by orthology)
- Key: -> activation, -| inhibition, => induced expression, =| repressed expression, --- binding, -+- dissociation, ..> indirect effect, -/- lost interaction, ... state change.
- Sulfate/Thiosulfate is linked to the complex of cysA + cysW + cysT (relation type not given)
- Orthophosphate is linked to the complex of pstB + AHA_2812 [pstA] + pstC + AHA_1255 [pstS] (relation type not given)
- Tungstate is linked to the complex of AHA_3076 [tupC] + AHA_3075 [tupB] + AHA_3074 [tupA] (relation type not given)
- Nitrate/Nitrite/Cyanate is linked to the complex of AHA_3409 [nrtC] + AHA_3410 [nrtB] + AHA_3411 [nrtA] (relation type not given)
- Orthophosphoric monoester is linked to the complex of phnC + phnE + phnD (relation type not given)
- Lipopolysaccharide is linked to the complex of AHA_2899 [wzt] + AHA_2900 [wzm] (relation type not given)
- Taurine is linked to the complex of AHA_2937 [tauB] + tauC + tauA (relation type not given)
- L-Arginine is linked to the complex of AHA_0655 [artP] + AHA_0657 [artQ] + AHA_0658 [artM] + AHA_0656 [artI] (relation type not given)
- Thiamine is linked to the complex of thiQ + thiP + thiB (relation type not given)
- Fe3+ is linked to the complex of AHA_1935 [afuC]/AHA_0652 [afuC] + fbpB/AHA_1934 [afuB] + AHA_0650 [afuA]/AHA_1936 [afuA] (relation type not given)
- Molybdate is linked to the complex of modC + modB + modA (relation type not given)
- L-Cystine is linked to the complex of AHA_2705 [tcyC] + AHA_2706 [tcyB] + AHA_2707 [tcyA] (relation type not given)
- Lipoprotein is linked to the complex of lolD + lolC/lolE (relation type not given)
- Putrescine is linked to the complex of potI + AHA_4136 [potG] + potD/potF + potH (relation type not given)
- L-Arginine/L-Ornithine is linked to the complex of AHA_1684 [aotP] + AHA_1686 [aotQ] + AHA_1687 [aotM] + AHA_1685 [aotJ] (relation type not given)
- S-Methyl-L-cysteine is linked to the complex of AHA_4285 [yxeO] + AHA_4286 [yxeN] + AHA_4287 [yxeM] (relation type not given)
- Lipopolysaccharide is linked to the complex of AHA_3924 [lptB] + AHA_3698 [lptG] + AHA_3699 [lptF] (relation type not given)
- Heme is linked to the complex of ccmA + ccmB + ccmC (relation type not given)
- Maltose/Maltodextrin is linked to the complex of AHA_1670 [malK] + AHA_1669 [malG] + AHA_1668 [malF] + AHA_1667 [malE] (relation type not given)
- Betaine/Choline/L-Proline is linked to the complex of AHA_3376 [proV] + AHA_3375 [proW] + AHA_3374 [proX] (relation type not given)
- Galactose oligosaccharide/Cyclomaltodextrin/Maltodextrin is linked to AHA_1670 [malK] (relation type not given)
- L-Valine/L-Leucine/L-Isoleucine is linked to the complex of AHA_0109 [livF] + AHA_0110 [livG] + AHA_0111 [livM] + AHA_0112 [livH] + AHA_0113 [livK] (relation type not given)
- Melibiose/Raffinose/Isomaltotriose is linked to AHA_3951 [msmE] (relation type not given)
- Mannitol/D-Sorbitol is linked to AHA_1670 [malK] (relation type not given)
- D-Methionine is linked to the complex of metN + metI + metQ/AHA_2685 [metQ] (relation type not given)
- Oligopeptide is linked to the complex of AHA_2609 [oppF] + AHA_2610 [oppD] + AHA_2611 [oppC] + AHA_2612 [oppB] + AHA_2613 [oppA] group (AHA_2613 [oppA], AHA_3658 [oppA], AHA_2001 [oppA], AHA_2849 [oppA]) (relation type not given)
- alpha,alpha-Trehalose/Maltose is linked to AHA_1670 [malK] (relation type not given)
- Phospholipid is linked to the complex of AHA_3929 [mlaF] + AHA_3930 [mlaE] + ttg2D + AHA_3931 [mlaD] + AHA_3933 [mlaB] (relation type not given)
- Vitamin B12 is linked to the complex of AHA_2735 [btuD] + AHA_2736 [btuC] + AHA_1704 [btuF] (relation type not given)
- Coelichelin/Fe-enterobactin is linked to the complex of AHA_1964 [fagD] + AHA_1968 [fepD] + AHA_1966 [fepC] + AHA_1967 [fepG] (relation type not given)
- Fe(III)hydroxamate is linked to the complex of AHA_4278 [fhuD] + AHA_4279 [fhuB] + AHA_4277 [fhuC] (relation type not given)
- D-Glucose/D-Mannose is linked to AHA_0135 [gtsA] (relation type not given)
- Adenosine/Inosine/Uridine is linked to the complex of AHA_0219 [bmpA] + AHA_0216 [nupC] + AHA_0218 [nupA] + AHA_0217 [nupB] (relation type not given)
- Zinc cation is linked to the complex of znuC + znuB + znuA (relation type not given)
- L-Arabinose is linked to the complex of AHA_1904 [araG] + AHA_1905 [araH] + AHA_1903 [araF] (relation type not given)
- Methyl beta-D-galactoside is linked to the complex of mglA + mglC + mglB (relation type not given)
- AI-2/D-Ribose/D-Xylose is linked to the complex of rbsA + rbsC + rbsB (relation type not given)

Genes
- AHA_0604: sulfate-binding protein [K23163]
- cysT (AHA_0606): sulfate/thiosulfate ABC transporter, permease protein CysT [K02046]
- cysW (AHA_0607): sulfate/thiosulfate ABC transporter, permease protein CysW [K02047]
- cysA (AHA_0608): sulfate/thiosulfate ABC transporter, ATP-binding protein [K02045; EC 7.3.2.3]
- AHA_3074: extracellular tungstate binding protein [K05772]
- AHA_3075: molybdenum transport system permease protein ModB [K05773]
- AHA_3076: molybdenum transport ATP-binding protein ModC [K06857; EC 7.3.2.6]
- AHA_3411: ABC-type nitrate/sulfonate/bicarbonate transport system, periplasmic component [K15576]
- AHA_3410: nitrate transporter component [K15577]
- AHA_3409: nitrate transport ATP-binding protein NrtC [K15578; EC 7.3.2.4]
- tauA (AHA_2936): taurine ABC transporter, periplasmic binding protein [K15551]
- tauC (AHA_2938): taurine uptake ABC transporter, permease protein [K15552]
- AHA_2937: taurine ABC transporter, ATP-binding protein [K10831; EC 7.6.2.7]
- modA (AHA_1595): molybdate ABC transporter, periplasmic molybdate-binding protein [K02020]
- modB (AHA_1596): molybdate ABC transporter, permease protein [K02018]
- modC (AHA_1597): molybdate ABC transporter, ATP-binding protein [K02017; EC 7.3.2.5]
- AHA_0650: iron binding protein FbpA [K02012]
- AHA_1936: ABC transporter, periplasmic binding protein [K02012]
- fbpB (AHA_0651): iron(III) ABC transporter, permease protein [K02011]
- AHA_1934: ABC transporter, permease protein [K02011]
- AHA_1935: ferric cations import ATP-binding protein FbpC 2 [K02010; EC 7.2.2.7]
- AHA_0652: iron(III) ABC transporter, ATP-binding protein [K02010; EC 7.2.2.7]
- thiB (AHA_0876): thiamin/thiamin pyrophosphate ABC transporter, periplasmic thiamin/thiamin pyrophospate-binding protein [K02064]
- thiP (AHA_0875): thiamine/thiamine pyrophosphate ABC transporter, permease protein [K02063]
- thiQ (AHA_0874): thiamine ABC transporter, ATP-binding protein [K02062; EC 7.6.2.15]
- potD (AHA_4137): spermidine/putrescine ABC transporter, periplasmic spermidine/putrescine-binding protein [K11073]
- potF (AHA_4138): putrescine ABC transporter, periplasmic putrescine-binding protein [K11073]
- potI (AHA_4134): putrescine ABC transporter, permease protein PotI [K11074]
- potH (AHA_4135): putrescine ABC transporter, permease protein PotH [K11075]
- AHA_4136: putrescine transport ATP-binding protein PotG [K11076; EC 7.6.2.16]
- AHA_3374: glycine betaine/L-proline ABC transporter, periplasmic glycine betaine-binding protein [K02002]
- AHA_3375: glycine betaine/L-proline ABC transporter, permease protein [K02001]
- AHA_3376: glycine betaine/L-proline ABC transporter, ATP binding protein [K02000; EC 7.6.2.9]
- AHA_1667: maltose-binding periplasmic protein [K10108]
- AHA_1668: maltose transport system permease protein MalF [K10109]
- AHA_1669: maltose transport system permease protein MalG [K10110]
- AHA_1670: maltose/maltodextrin import ATP-binding protein MalK [K10111; EC 7.5.2.-]
- AHA_3951: ABC-type sugar transport system, periplasmic component [K10117]
- ttg2D (AHA_3932): toluene tolerance protein Ttg2D [K07323]
- AHA_3931: Mce family protein [K02067]
- AHA_3930: putative ABC transporter, permease protein [K02066]
- AHA_3933: anti-anti-sigma factor family protein [K07122]
- AHA_3929: ABC transporter, ATP-binding protein [K02065]
- AHA_0219: membrane lipoprotein [K07335]
- AHA_0217: putative transport system permease abc transporter protein [K23535]
- AHA_0216: putative transport system permease abc transporter protein [K23536]
- AHA_0218: ABC transporter, nucleotide binding/ATPase protein (sugar/ribonucleotide) [K23537]
- AHA_0135: ABC-type sugar transport system, periplasmic component [K17315]
- rbsB (AHA_2312): ribose ABC transporter, periplasmic ribose-binding protein [K10439]
- rbsC (AHA_2311): ribose ABC transporter, permease protein [K10440]
- rbsA (AHA_2310): ribose ABC transporter, ATP-binding protein [K10441; EC 7.5.2.7]
- rbsD (AHA_2309): cytoplasmic D-ribose-binding protein RbsD [K06726; EC 5.4.99.62]
- AHA_1903: L-arabinose ABC transporter, periplasmic L-arabinose-binding protein [K10537]
- AHA_1905: L-arabinose ABC transporter, permease protein [K10538]
- AHA_1904: L-arabinose ABC transporter, ATP-binding protein [K10539; EC 7.5.2.12]
- mglB (AHA_4100): galactose ABC transporter, periplasmic galactose-binding protein [K10540]
- mglC (AHA_4098): galactoside ABC transporter, permease protein MglC [K10541]
- mglA (AHA_4099): galactoside ABC transporter, ATP-binding protein [K10542; EC 7.5.2.11]
- AHA_1255: phosphate-binding protein [K02040]
- pstC (AHA_2813): phosphate ABC transporter, permease protein PstC [K02037]
- AHA_2812: transmembrane component of the phosphate specific transport complex [K02038]
- pstB (AHA_2811): phosphate ABC transporter, ATP-binding protein PstB [K02036; EC 7.3.2.1]
- phnD (AHA_4213): phosphonate ABC transporter, periplasmic phosphonate-binding protein [K02044]
- phnE (AHA_4215): phosphonate ABC transporter, permease protein [K02042]
- phnC (AHA_4214): phosphonate ABC transporter, ATP-binding protein [K02041; EC 7.3.2.2]
- AHA_0656: arginine ABC transporter, periplasmic arginine-binding protein ArtI [K09997]
- AHA_0658: arginine ABC transporter, permease protein ArtM [K09998]
- AHA_0657: arginine ABC transporter, permease protein ArtQ [K09999]
- AHA_0655: arginine ABC transporter, ATP-binding protein [K10000; EC 7.4.2.1]
- AHA_2707: amino acid ABC transporter, periplasmic amino acid-binding protein [K02424]
- AHA_2706: L-cystine ABC transporter, permease protein [K10009]
- AHA_2705: amino acid ABC transporter, ATP-binding protein [K10010; EC 7.4.2.1]
- AHA_4287: cystine-binding periplasmic protein [K16961]
- AHA_4286: probable amino-acid ABC transporter permease protein YckJ [K16962]
- AHA_4285: L-cystine ABC transporter, ATP-binding protein [K16963]
- AHA_1685: arginine and ornithine binding protein [K10022]
- AHA_1687: histidine ABC transporter, permease protein HisM [K10023]
- AHA_1686: histidine ABC transporter, permease protein HisQ [K10024]
- AHA_1684: histidine ABC transporter, ATP-binding protein [K10025; EC 7.4.2.1]
- AHA_0113: Leu/Ile/Val-binding protein [K01999]
- AHA_0112: high-affinity branched-chain amino acid transport system permeaseprotein LivH [K01997]
- AHA_0111: high-affinity branched-chain amino acid ABC transporter, permease protein LivM [K01998]
- AHA_0110: high-affinity branched-chain amino acid ABC transporter, ATP-binding protein LivG [K01995]
- AHA_0109: high-affinity branched-chain amino acid ABC transporter, ATP-binding protein LivF [K01996]
- metQ (AHA_0913): D-methionine ABC transporter, periplasmic D-methionine-binding lipoprotein [K02073]
- AHA_2685: outer membrane lipoprotein [K02073]
- metI (AHA_0914): D-methionine ABC transporter, permease protein [K02072]
- metN (AHA_0915): D-methionine ABC transporter, ATP-binding protein [K02071]
- AHA_2613: oligopeptide ABC transporter, periplasmic oligopeptide-binding protein [K15580]
- AHA_3658: periplasmic murein peptide-binding protein [K15580]
- AHA_2001: periplasmic murein peptide-binding protein [K15580]
- AHA_2849: periplasmic murein peptide-binding protein [K15580]
- AHA_2612: oligopeptide ABC transporter, permease protein OppB [K15581]
- AHA_2611: oligopeptide ABC transporter, permease protein OppC [K15582]
- AHA_2610: oligopeptide ABC transporter, ATP-binding protein OppD [K15583]
- AHA_2609: oligopeptide ABC transporter, ATP-binding protein OppF [K10823]
- sapA (AHA_1876): peptide ABC transporter, periplasmic peptide-binding protein SapA [K19226]
- sapB (AHA_1875): peptide ABC transporter, permease protein SapB [K19227]
- sapC (AHA_1874): peptide ABC transporter, permease protein SapC [K19228]
- sapD (AHA_1873): peptide ABC transporter, ATP-binding protein SapD [K19229]
- sapF (AHA_1872): peptide ABC transporter, ATP-binding protein SapF [K19230]
- AHA_3430: oligopeptide-binding protein OppA [K13893]
- AHA_2859: ABC-type oligopeptide transport system, periplasmic component [K13893]
- AHA_3432: oligopeptide transport system permease protein OppB [K13894]
- AHA_3431: inner membrane ABC transporter permease protein YejE [K13895]
- AHA_1964: periplasmic binding protein [K25286]
- AHA_1968: ABC transporter, iron chelate uptake transporter (FeCT) family, permease protein [K23186]
- AHA_1967: ABC transporter, iron chelate uptake transporter (FeCT) family, permease protein [K23187]
- AHA_1966: ABC transporter, iron chelate uptake transporter (FeCT) family, ATP-binding protein [K23188; EC 7.2.2.17, 7.2.2.-]
- AHA_4278: ferrichrome-binding periplasmic protein [K23227]
- AHA_4279: ferrichrome ABC transporter, permease protein FhuB [K23228]
- AHA_4277: ferrichrome ABC transporter, ATP-binding protein [K10829; EC 7.2.2.16]
- AHA_1704: periplasmic binding protein [K06858]
- AHA_2736: vitamin B12 import system permease protein BtuC [K06073]
- AHA_2735: vitamin B12 import ATP-binding protein BtuD [K06074; EC 7.6.2.8]
- znuA (AHA_3728): zinc ABC transporter, periplasmic zinc-binding protein [K09815]
- znuB (AHA_3730): zinc uptake ABC transporter, permease protein ZnuB [K09816]
- znuC (AHA_3729): high-affinity zinc uptake ABC transporter, ATP-binding protein ZnuC [K09817; EC 7.2.2.20]
- AHA_2900: ABC transporter, permease protein [K09690]
- AHA_2899: RfbE, O-antigen export system ATP-binding protein RfbE [K09691; EC 7.5.2.14]
- lolC (AHA_2005): lipoprotein-releasing system transmembrane protein LolC [K09808]
- lolE (AHA_2007): lipoprotein releasing system, transmembrane protein LolE [K09808]
- lolD (AHA_2006): lipoprotein releasing system, ATP-binding protein [K09810; EC 7.6.2.-]
- AHA_1396: conserved domain protein [K02196]
- ccmC (AHA_1395): heme exporter protein C [K02195]
- ccmB (AHA_1394): heme exporter protein CcmB [K02194]
- ccmA (AHA_1393): heme ABC exporter, ATP-binding protein CcmA [K02193; EC 7.6.2.5]
- AHA_3699: putative permease [K07091]
- AHA_3698: putative permease [K11720]
- AHA_3924: ABC transporter, ATP-binding protein [K06861; EC 7.5.2.5]
- AHA_0373: cell division membrane protein [K09811]
- ftsE (AHA_0372): cell division ATP-binding protein FtsE [K09812]
- msbA (AHA_2778): lipid A export permease/ATP-binding protein MsbA [K11085; EC 7.5.2.6]
- AHA_2427: ABC transporter, ATP-binding protein [K18889]
- AHA_2425: ABC type drug efflux transporter, fused ATP binding and permease domains [K18890]
- AHA_3476: ABC transporter, ATP-binding protein [K05674]
- AHA_2701: toxin secretion ATP-binding protein [K12541]
- AHA_3030: ABC transporter, CydDC cysteine exporter (CydDC-E) family, permease/ATP-binding protein CydC [K16012]
- AHA_3029: ABC transporter, CydDC cysteine exporter (CydDC-E) family, permease/ATP-binding protein CydD [K16013]
- AHA_2990: macrolide-specific ABC-type efflux carrier [K05685; EC 7.6.2.-]
- AHA_0761: macrolide-specific ABC-type efflux carrier [K05685; EC 7.6.2.-]
- AHA_4276: ABC transporter ATP-binding protein YojI [K06159]
